Fatty Acid Metabolism in an organism or community that the file does not name
Subsystem of C2R02 (sirno/niche_expansion_data), a genome-scale metabolic model of an organism or community that the file does not name. It holds 12 reactions and 7 genes.
The model file names no subsystems; reactions are grouped by the subsystem or pathway that their identifiers have in BiGG, VMH, KEGG or MetaCyc, so a group may be only a fragment of its pathway.

- H+ + NADPH + O2 + Palmitoyl-CoA (n-C16:0CoA) => 2 H2O + Hexadecenoyl-CoA (n-C16:1CoA) + NADP+ in the cytosol. Palmitoyl CoA desaturase  n C160CoA   n C161CoA (EC 1.14.19.1), encoded by SEED_fig_6666666_304726_peg_578 or SEED_fig_6666666_304726_peg_696.
- H+ + NADPH + O2 + Stearoyl-CoA (n-C18:0CoA) => 2 H2O + NADP+ + Octadecenoyl-CoA (n-C18:1CoA) in the cytosol. Stearoyl CoA desaturase  n C180CoA   n C181CoA (EC 1.14.19.1), encoded by SEED_fig_6666666_304726_peg_696.
- ATP + 7 CoA + 6 FAD + 6 H2O + 6 NAD+ + Tetradecanoate (n-C14:0) => 7 Acetyl-CoA + AMP + 6 FADH2 + 6 H+ + 6 NADH + Diphosphate in the cytosol. Fatty acid oxidation (tetradecanoate), encoded by SEED_fig_6666666_304726_peg_1622 and SEED_fig_6666666_304726_peg_3277 and SEED_fig_6666666_304726_peg_721 and SEED_fig_6666666_304726_peg_722.
- Acetyl-CoA + 8 H+ + 3 Malonyl-CoA + 6 NADPH => 3 CO2 + 4 CoA + 2 H2O + 6 NADP+ + Octanoate (n-C8:0) in the cytosol. Fatty acid synthase  n C80   lumped reaction (EC 2.3.1.85), encoded by SEED_fig_6666666_304726_peg_2450.
- 3 H+ + Malonyl-CoA + 2 NADPH + Octanoate (n-C8:0) => CO2 + CoA + Decanoate (n-C10:0) + H2O + 2 NADP+ in the cytosol. Fatty acid synthase  n C100 (EC 2.3.1.85), encoded by SEED_fig_6666666_304726_peg_2450.
- Decanoate (n-C10:0) + 3 H+ + Malonyl-CoA + 2 NADPH => CO2 + CoA + Dodecanoate (n-C12:0) + H2O + 2 NADP+ in the cytosol. Fatty acid synthase  n C120 (EC 2.3.1.85), encoded by SEED_fig_6666666_304726_peg_2450.
- Dodecanoate (n-C12:0) + 3 H+ + Malonyl-CoA + 2 NADPH => CO2 + CoA + H2O + 2 NADP+ + Tetradecanoate (n-C14:0) in the cytosol. Fatty acid synthase  n C140 (EC 2.3.1.85), encoded by SEED_fig_6666666_304726_peg_2450.
- 3 H+ + Malonyl-CoA + 2 NADPH + Tetradecanoate (n-C14:0) => CO2 + CoA + H2O + Hexadecanoate (n-C16:0) + 2 NADP+ in the cytosol. Fatty acid synthase  n C160 (EC 2.3.1.85), encoded by SEED_fig_6666666_304726_peg_2450.
- ATP + 8 CoA + 7 FAD + 7 H2O + Hexadecanoate (n-C16:0) + 7 NAD+ => 8 Acetyl-CoA + AMP + 7 FADH2 + 7 H+ + 7 NADH + Diphosphate in the cytosol. Fatty acid oxidation (n-C16:0), encoded by SEED_fig_6666666_304726_peg_1622 and SEED_fig_6666666_304726_peg_3277 and SEED_fig_6666666_304726_peg_721 and SEED_fig_6666666_304726_peg_722.
- 3 H+ + Hexadecanoate (n-C16:0) + Malonyl-CoA + 2 NADPH => CO2 + CoA + H2O + 2 NADP+ + Octadecanoate (n-C18:0) in the cytosol. Fatty acid synthase  n C180 (EC 2.3.1.85), encoded by SEED_fig_6666666_304726_peg_2450.
- ATP + 9 CoA + 8 FAD + 8 H2O + 8 NAD+ + Octadecanoate (n-C18:0) => 9 Acetyl-CoA + AMP + 8 FADH2 + 8 H+ + 8 NADH + Diphosphate in the cytosol. Fatty acid oxidation (octadecanoate), encoded by SEED_fig_6666666_304726_peg_1622 and SEED_fig_6666666_304726_peg_3277 and SEED_fig_6666666_304726_peg_721 and SEED_fig_6666666_304726_peg_722.
- 3 H+ + Malonyl-CoA + 2 NADPH + Octadecanoate (n-C18:0) => CO2 + CoA + H2O + 2 NADP+ + Arachidic acid in the cytosol. FAS200, no gene assigned.

Genes: SEED_fig_6666666_304726_peg_578, SEED_fig_6666666_304726_peg_696, SEED_fig_6666666_304726_peg_1622, SEED_fig_6666666_304726_peg_3277, SEED_fig_6666666_304726_peg_721, SEED_fig_6666666_304726_peg_722, SEED_fig_6666666_304726_peg_2450